Purine metabolism in Clostridium sp. MD294
Subsystem of Clostridium_sp__ASF356_SEED_model (gregmedlock/bagm), a genome-scale metabolic model of Clostridium sp. MD294. It holds 37 reactions and 28 genes.
The model file names no subsystems; reactions are grouped by the subsystem or pathway that their identifiers have in BiGG, VMH, KEGG or MetaCyc, so a group may be only a fragment of its pathway.

reaction | equation | compartment | EC | gene rule | PMID
rxn00062_c0: ATP phosphohydrolase (protein-secreting) | H2O + ATP → ADP + Phosphate + H+ | cytosol_0 | 3.6.1.15, 3.6.1.3, 3.6.1.5 | fig|97138.36.peg.2770 | -
rxn01358_c0: inosine phosphate alpha D ribosyltransferase | Phosphate + Inosine ⇌ HYXN + Ribose 1-phosphate | cytosol_0 | 2.4.2.1, 2.4.2.15 | fig|97138.36.peg.630 | -
rxn00836_c0: IMP diphosphate phospho D ribosyltransferase | PRPP + HYXN → PPi + H+ + IMP | cytosol_0 | 2.4.2.8 | fig|97138.36.peg.208 | -
rxn00838_c0: IMP:L-aspartate ligase (GDP-forming) | GTP + L-Aspartate + IMP → Phosphate + GDP + 2 H+ + Adenylosuccinate | cytosol_0 | 6.3.4.4 | fig|97138.36.peg.1987 | -
rxn00800_c0: N6 1 2 dicarboxyethylAMP AMP lyase fumarate forming | Adenylosuccinate ⇌ AMP + Fumarate | cytosol_0 | 4.3.2.2 | fig|97138.36.peg.1915 or fig|97138.36.peg.1915 | -
rxn03136_c0: 1 5 Phosphoribosyl 5 amino 4 N succinocarboxamide imidazole AMP lyase | SAICAR ⇌ H+ + Fumarate + AICAR | cytosol_0 | 4.3.2.2 | fig|97138.36.peg.1915 or fig|97138.36.peg.1915 | -
rxn03137_c0: 10 Formyltetrahydrofolate 5 phosphoribosyl 5 amino 4 imidazolecarboxamide formyltransferase | 10-Formyltetrahydrofolate + AICAR ⇌ Tetrahydrofolate + FAICAR | cytosol_0 | 2.1.2.3 | fig|97138.36.peg.2137 and fig|97138.36.peg.2137 | -
rxn03004_c0: 10 Formyltetrahydrofolate 5 phosphoribosylglycinamide formyltransferase | 10-Formyltetrahydrofolate + GAR ⇌ H+ + Tetrahydrofolate + N-Formyl-GAR | cytosol_0 | 2.1.2.2 | fig|97138.36.peg.1791 or fig|97138.36.peg.1791 | -
rxn03084_c0: 5 Phosphoribosylformylglycinamide L glutamine amido ligase ADP forming | H2O + ATP + L-Glutamine + N-Formyl-GAR → ADP + Phosphate + L-Glutamate + H+ + 5'-Phosphoribosylformylglycinamidine | cytosol_0 | 6.3.5.3 | fig|97138.36.peg.2264 and unknown gene and fig|97138.36.peg.2264 | -
rxn02937_c0: 2 Formamido N1 5 phosphoribosylacetamidine cyclo ligase ADP forming | ATP + 5'-Phosphoribosylformylglycinamidine ⇌ ADP + Phosphate + H+ + AIR | cytosol_0 | 6.3.3.1 | fig|97138.36.peg.1792 or fig|97138.36.peg.1792 | -
rxn00832_c0: IMP 1,2-hydrolase (decyclizing) | H2O + IMP ⇌ FAICAR | cytosol_0 | 2.1.2.3, 3.5.4.10 | fig|97138.36.peg.2137 and fig|97138.36.peg.2137 | -
rxn00834_c0: IMP:NAD+ oxidoreductase | H2O + NAD + IMP ⇌ NADH + H+ + XMP | cytosol_0 | 1.1.1.205 | fig|97138.36.peg.101 | -
rxn01985_c0: Deoxyinosine:orthophosphate ribosyltransferase | Phosphate + Deoxyinosine ⇌ HYXN + deoxyribose-1-phosphate | cytosol_0 | 2.4.2.1, 2.4.2.4 | fig|97138.36.peg.630 | -
rxn01859_c0: Deoxyadenosine:orthophosphate ribosyltransferase | Phosphate + Deoxyadenosine ⇌ Adenine + deoxyribose-1-phosphate | cytosol_0 | 2.4.2.1 | fig|97138.36.peg.630 | -
rxn00139_c0: AMP diphosphate phospho D ribosyltransferase | PRPP + Adenine → PPi + AMP + H+ | cytosol_0 | 2.4.2.7, 2.4.2.8 | fig|97138.36.peg.1703 | -
rxn01138_c0: Adenosine phosphate alpha D ribosyltransferase | Phosphate + Adenosine ⇌ Adenine + Ribose 1-phosphate | cytosol_0 | 2.4.2.1 | fig|97138.36.peg.630 | -
rxn01548_c0: guanosine phosphate alpha D ribosyltransferase | Phosphate + Guanosine ⇌ Guanine + Ribose 1-phosphate | cytosol_0 | 2.4.2.1, 2.4.2.15 | fig|97138.36.peg.630 | -
rxn00915_c0: GMP diphosphate 5 phospho alpha D ribosyltransferase | PRPP + Guanine → PPi + H+ + GMP | cytosol_0 | 2.4.2.22, 2.4.2.7, 2.4.2.8 | fig|97138.36.peg.208 | -
rxn00239_c0: ATP GMP phosphotransferase | ATP + H+ + GMP ⇌ ADP + GDP | cytosol_0 | 2.7.4.8 | fig|97138.36.peg.576 or fig|97138.36.peg.576 | -
rxn01446_c0: Deoxyguanosine:orthophosphate ribosyltransferase | Phosphate + Deoxyguanosine ⇌ Guanine + deoxyribose-1-phosphate | cytosol_0 | 2.4.2.1, 2.4.2.4 | fig|97138.36.peg.630 | -
rxn06205_c0: urate 3 ribonucleoside phosphate D ribosyltransferase | Phosphate + Urate-3-ribonucleoside ⇌ Urate + Ribose 1-phosphate | cytosol_0 | 2.4.2.16 | fig|97138.36.peg.447 | -
rxn01649_c0: Xanthosine:orthophosphate ribosyltransferase | Phosphate + Xanthosine ⇌ XAN + Ribose 1-phosphate | cytosol_0 | 2.4.2.-, 2.4.2.1 | fig|97138.36.peg.630 | -
rxn01544_c0: XMP:pyrophosphate phosphoribosyltransferase | PRPP + XAN → PPi + H+ + XMP | cytosol_0 | 2.4.2.22, 2.4.2.8 | fig|97138.36.peg.208 | -
rxn00242_c0: guanosine 3 5 bisdiphosphate 3 diphosphohydrolase | H2O + Guanosine 3',5'-bis(diphosphate) → PPi + GDP | cytosol_0 | 3.1.7.2 | fig|97138.36.peg.1030 or fig|97138.36.peg.2644 | -
rxn00097_c0: ATP:AMP phosphotransferase | ATP + AMP + H+ ⇌ 2 ADP | cytosol_0 | 2.7.4.3 | fig|97138.36.peg.2386 | -
rxn05234_c0: 2 Deoxyguanosine 5 triphosphate oxydized thioredoxin 2 oxidoreductase | GTP + trdrd → H2O + dGTP + trdox | cytosol_0 | 1.17.4.2 | fig|97138.36.peg.1595 or fig|97138.36.peg.371 | -
rxn00790_c0: 5 phosphoribosylamine diphosphate phospho alpha D ribosyltransferase glutamate amidating | H2O + L-Glutamine + PRPP → PPi + L-Glutamate + H+ + 5-Phosphoribosylamine | cytosol_0 | 2.4.2.14 | fig|97138.36.peg.1442 | -
rxn02895_c0: 5-Phospho-D-ribosylamine:glycine ligase (ADP-forming) | ATP + Glycine + 5-Phosphoribosylamine → ADP + Phosphate + H+ + GAR | cytosol_0 | 6.3.4.13 | fig|97138.36.peg.1790 | -
rxn01509_c0: ATP:(d)GMP phosphotransferase | ATP + H+ + dGMP ⇌ ADP + dGDP | cytosol_0 | 2.7.4.12, 2.7.4.8 | fig|97138.36.peg.576 or fig|97138.36.peg.576 | -
rxn03147_c0: 1 5 Phosphoribosyl 5 amino 4 carboxyimidazole L aspartate ligase ADP forming | ATP + L-Aspartate + 5'-Phosphoribosyl-4-carboxy-5-aminoimidazole → ADP + Phosphate + H+ + SAICAR | cytosol_0 | 6.3.2.6 | (fig|97138.36.peg.439 or fig|97138.36.peg.1918) or fig|97138.36.peg.1792 | -
rxn00775_c0: ADPribose ribophosphohydrolase | H2O + ADPribose → AMP + 2 H+ + ribose-5-phosphate | cytosol_0 | 3.6.1.-, 3.6.1.13, 3.6.1.21 | fig|97138.36.peg.625 | -
rxn00303_c0: ATP GTP 3 diphosphotransferase | ATP + GTP ⇌ AMP + 2 H+ + Guanosine 5'-triphosphate,3'-diphosphate | cytosol_0 | 2.7.6.5 | fig|97138.36.peg.2644 or (fig|97138.36.peg.2 or fig|97138.36.peg.2203) | -
rxn01127_c0: ATP dAMP phosphotransferase | ATP + H+ + dAMP ⇌ ADP + dADP | cytosol_0 | 2.7.4.11, 2.7.4.3 | fig|97138.36.peg.2386 | -
rxn00134_c0: ATP:adenosine 5'-phosphotransferase | ATP + Adenosine ⇌ ADP + AMP + H+ | cytosol_0 | 2.7.1.20, 2.7.1.74 | fig|97138.36.peg.2690 | -
rxn04453_c0: 5-Hydroxyisourate amidohydrolase | H2O + 5-Hydroxyisourate → H+ + 5-Hydroxy-2-oxo-4-ureido-2,5-dihydro-1H-imidazole-5-carboxylate | cytosol_0 | 3.5.2.17 | fig|97138.36.peg.554 or fig|97138.36.peg.2166 | -
rxn04457_c0: rxn04457 | 5-Hydroxy-2-oxo-4-ureido-2,5-dihydro-1H-imidazole-5-carboxylate → CO2 + (R)-Allantoin | cytosol_0 | - | unknown gene | -
rxn05232_c0: 2 Deoxyadenosine 5 triphosphate oxydized thioredoxin 2 oxidoreductase | ATP + trdrd → H2O + dATP + trdox | cytosol_0 | 1.17.4.2 | fig|97138.36.peg.1595 or fig|97138.36.peg.371 | -